# Folate biosynthesis - Metallosphaera sedula MJ1HA
KEGG pathway memj00790
Organism: Metallosphaera sedula MJ1HA (Prokaryotes > Archaea > Thermoproteota > Metallosphaera)
The steps and any description are KEGG's general ones. This genome's genes are matched to them by orthology.
Class: Metabolism > Metabolism of cofactors and vitamins

[Molybdenum cofactor biosynthesis, GTP => molybdenum cofactor (module M00880, complete in this genome)]
1) GTP => (8S)-3',8-Cyclo-7,8-dihydroguanosine 5'-triphosphate. GTP + S-Adenosyl-L-methionine + Reduced acceptor <=> (8S)-3',8-Cyclo-7,8-dihydroguanosine 5'-triphosphate + 5'-Deoxyadenosine + L-Methionine + Acceptor (R09394, EC 4.1.99.22). Catalysed by GTP 3',8-cyclase: MJ1HA_1834.
2) (8S)-3',8-Cyclo-7,8-dihydroguanosine 5'-triphosphate => Precursor Z. (8S)-3',8-Cyclo-7,8-dihydroguanosine 5'-triphosphate + H2O <=> Precursor Z + Diphosphate (R11372, EC 4.6.1.17). Catalysed by cyclic pyranopterin monophosphate synthase: MJ1HA_2318.
3) Precursor Z => Molybdopterin. Precursor Z + 2 Thiocarboxy-[sulfur-carrier protein] <=> Molybdopterin + 2 Sulfur-carrier protein (R09395, EC 2.8.1.12). Catalysed by MoaE-MoaD fusion protein: MJ1HA_0755.
4) Molybdopterin => Adenylated molybdopterin. ATP + Molybdopterin <=> Diphosphate + Adenylated molybdopterin (R09726, EC 2.7.7.75). Catalysed by molybdopterin adenylyltransferase: MJ1HA_0648.
5) Adenylated molybdopterin => Molybdoenzyme molybdenum cofactor. Adenylated molybdopterin + Molybdate <=> Molybdoenzyme molybdenum cofactor + AMP + H2O (R09735, EC 2.10.1.1). Catalysed by molybdopterin molybdotransferase: MJ1HA_2291.

[PreQ1 biosynthesis, GTP => 7-Aminomethyl-7-deazaguanine (module M00988, partly present)]
1) GTP => Formamidopyrimidine nucleoside triphosphate. GTP + H2O <=> Formamidopyrimidine nucleoside triphosphate (R00428, EC 3.5.4.16). Catalysed by GTP cyclohydrolase IA: MJ1HA_1836.
2) Formamidopyrimidine nucleoside triphosphate => 2,5-Diaminopyrimidine nucleoside triphosphate. Formamidopyrimidine nucleoside triphosphate + H2O <=> 2,5-Diaminopyrimidine nucleoside triphosphate + Formate (R05046, EC 3.5.4.16). Catalysed by GTP cyclohydrolase IA: MJ1HA_1836.
3) 2,5-Diaminopyrimidine nucleoside triphosphate <=> 2,5-Diamino-6-(5'-triphosphoryl-3',4'-trihydroxy-2'-oxopentyl)-amino-4-oxopyrimidine (R05048, EC 3.5.4.16). Catalysed by GTP cyclohydrolase IA: MJ1HA_1836.
4) 2,5-Diamino-6-(5'-triphosphoryl-3',4'-trihydroxy-2'-oxopentyl)-amino-4-oxopyrimidine => 7,8-Dihydroneopterin 3'-triphosphate. 7,8-Dihydroneopterin 3'-triphosphate + H2O <=> 2,5-Diamino-6-(5'-triphosphoryl-3',4'-trihydroxy-2'-oxopentyl)-amino-4-oxopyrimidine (R04639, EC 3.5.4.16). Catalysed by GTP cyclohydrolase IA: MJ1HA_1836.
5) 7,8-Dihydroneopterin 3'-triphosphate => 6-Carboxy-5,6,7,8-tetrahydropterin. Reaction R09959. No gene is listed for this step.
6) 6-Carboxy-5,6,7,8-tetrahydropterin => 7-Carboxy-7-carbaguanine. 6-Carboxy-5,6,7,8-tetrahydropterin <=> 7-Carboxy-7-carbaguanine + Ammonia (R10002, EC 4.3.99.3). Catalysed by 7-carboxy-7-deazaguanine synthase: MJ1HA_2242.
7) 7-Carboxy-7-carbaguanine => 7-Cyano-7-carbaguanine. 2 ATP + Ammonia + 7-Carboxy-7-carbaguanine <=> 2 AMP + 2 Diphosphate + 7-Cyano-7-carbaguanine (R09978, EC 6.3.4.20). Catalysed by 7-cyano-7-deazaguanine synthase: MJ1HA_0652, MJ1HA_1785.
8) 7-Cyano-7-carbaguanine => 7-Aminomethyl-7-carbaguanine. Reaction R07605. No gene is listed for this step.

[Further reactions]
6-(Hydroxymethyl)-7,8-dihydropterin => 6-Hydroxymethyl-7,8-dihydropterin diphosphate. ATP + 6-(Hydroxymethyl)-7,8-dihydropterin <=> AMP + 6-Hydroxymethyl-7,8-dihydropterin diphosphate (R03503, EC 2.7.6.3). Catalysed by 2-amino-4-hydroxy-6-hydroxymethyldihydropteridine diphosphokinase: MJ1HA_0733.
4-(beta-D-Ribofuranosyl)aniline 5'-phosphate + 6-Hydroxymethyl-7,8-dihydropterin diphosphate => N-[(7,8-Dihydropterin-6-yl)methyl]-4-(beta-D-ribofuranosyl)aniline 5'-phosphate. 6-Hydroxymethyl-7,8-dihydropterin diphosphate + 4-(beta-D-Ribofuranosyl)aniline 5'-phosphate <=> N-[(7,8-Dihydropterin-6-yl)methyl]-4-(beta-D-ribofuranosyl)aniline 5'-phosphate + Diphosphate (R10339, EC 2.5.1.105). Catalysed by 7,8-dihydropterin-6-yl-methyl-4-(beta-D-ribofuranosyl)aminobenzene 5'-phosphate synthase: MJ1HA_1436.
4a-Hydroxytetrahydrobiopterin => Dihydrobiopterin. 4a-Hydroxytetrahydrobiopterin <=> Dihydrobiopterin + H2O (R04734, EC 4.2.1.96). Catalysed by 4a-hydroxytetrahydrobiopterin dehydratase: MJ1HA_0810.
Molybdoenzyme molybdenum cofactor => Guanylyl molybdenum cofactor. Molybdoenzyme molybdenum cofactor + GTP <=> Guanylyl molybdenum cofactor + Diphosphate (R11581, EC 2.7.7.77). Catalysed by molybdenum cofactor guanylyltransferase: MJ1HA_2292.
Molybdoenzyme molybdenum cofactor => Cytidylyl molybdenum cofactor. Molybdoenzyme molybdenum cofactor + CTP <=> Cytidylyl molybdenum cofactor + Diphosphate (R11582, EC 2.7.7.76). Catalysed by molybdenum cofactor cytidylyltransferase: MJ1HA_0720.
5-Phospho-alpha-D-ribose 1-diphosphate + 4-Hydroxybenzoate => 4-(beta-D-Ribofuranosyl)phenol 5'-phosphate. 5-Phospho-alpha-D-ribose 1-diphosphate + 4-Hydroxybenzoate <=> 4-(beta-D-Ribofuranosyl)phenol 5'-phosphate + CO2 + Diphosphate (R11102, EC 2.4.2.54). Catalysed by beta-ribofuranosylaminobenzene 5'-phosphate synthase: MJ1HA_1841.

[Compounds on the reference map, across all species]
GTP; Tetrahydrofolate; 5-Phospho-alpha-D-ribose 1-diphosphate; 4-Hydroxybenzoate; Chorismate; Glycolaldehyde; Dihydrobiopterin; Tetrahydrobiopterin; Dihydrofolate; Folate; 4-Aminobenzoate; Sepiapterin; Dihydropteroate; 5,6,7,8-Tetrahydromethanopterin; 6-(Hydroxymethyl)-7,8-dihydropterin; 2,5-Diamino-6-(5-phospho-D-ribosylamino)pyrimidin-4(3H)-one; Pyrimidodiazepine; 7,8-Dihydrobiopterin; THF-polyglutamate; 6-Pyruvoyltetrahydropterin; 6-Lactoyl-5,6,7,8-tetrahydropterin; 6-Hydroxymethyl-7,8-dihydropterin diphosphate; 7,8-Dihydroneopterin; 7,8-Dihydroneopterin 3'-triphosphate; Formamidopyrimidine nucleoside triphosphate; 2,5-Diaminopyrimidine nucleoside triphosphate; Molybdopterin; Dihydroneopterin phosphate; Neopterin; 7,8-Dihydromethanopterin; 2,5-Diamino-6-(5'-triphosphoryl-3',4'-trihydroxy-2'-oxopentyl)-amino-4-oxopyrimidine; Biopterin; THF-L-glutamate; 4-Amino-4-deoxychorismate; 4a-Hydroxytetrahydrobiopterin; 7-Cyano-7-carbaguanine; 7-Aminomethyl-7-carbaguanine; Molybdoenzyme molybdenum cofactor; Precursor Z; Tetrahydrosarcinapterin; Adenylated molybdopterin; Guanylyl molybdenum cofactor; 6-Carboxy-5,6,7,8-tetrahydropterin; 7-Carboxy-7-carbaguanine; L-threo-Tetrahydrobiopterin; 4-(beta-D-Ribofuranosyl)aniline 5'-phosphate; N-[(7,8-Dihydropterin-6-yl)methyl]-4-(beta-D-ribofuranosyl)aniline 5'-phosphate; 7,8-Dihydroneopterin 2'-phosphate; 7,8-Dihydroneopterin 2',3'-cyclic phosphate; 5,6,7,8-Tetrahydromonapterin; 7,8-Dihydromonapterin; 7,8-Dihydroxanthopterin; 7,8-Dihydromonapterin 3'-triphosphate; 4-(beta-D-Ribofuranosyl)phenol 5'-phosphate; (8S)-3',8-Cyclo-7,8-dihydroguanosine 5'-triphosphate; Cytidylyl molybdenum cofactor; Thio-molybdenum cofactor; 6-(1'-Hydroxy-2'-oxopropyl)-tetrahydropterin

[Modules complete in this genome]
Molybdenum cofactor biosynthesis, GTP => molybdenum cofactor (M00880)

[Related pathways]
Purine metabolism; Benzoate degradation; Phenylalanine, tyrosine and tryptophan biosynthesis; One carbon pool by folate; Methane metabolism
